Nucleotide salvage pathway in Bacillus cereus TIAC219
Subsystem of AGORA2 Bacillus cereus TIAC219, a genome-scale metabolic model of Bacillus cereus TIAC219, version 2.01. It holds 4 reactions and 7 genes.

1. Adenine Phosphoribosyltransferase, EC 2.4.2.7, 2.4.2.8
   Adenine + 5-Phospho-alpha-D-ribose 1-diphosphate => AMP + Diphosphate  (cytosol)
   Genes: WP_000346215.1 or IAY_RS07860

2. Guanine Phosphoribosyltransferase, EC 2.4.2.22, 2.4.2.7, 2.4.2.8
   Guanine + 5-Phospho-alpha-D-ribose 1-diphosphate => GMP + Diphosphate  (cytosol)
   Genes: IAY_RS24055 or IAY_RS28135

3. Hypoxanthine Phosphoribosyltransferase (Hypoxanthine), EC 2.4.2.8
   Hypoxanthine + 5-Phospho-alpha-D-ribose 1-diphosphate => IMP + Diphosphate  (cytosol)
   Genes: IAY_RS28135 or IAY_RS24055

4. uracil phosphoribosyltransferase, EC 2.4.2.9
   5-Phospho-alpha-D-ribose 1-diphosphate + uracil => Diphosphate + UMP  (cytosol)
   Genes: IAY_RS05280 and (IAY_RS05280 or IAY_RS25260 or WP_000517539.1)